GCF_020709465.1 (pascalaldo/bigg_models_data): Folate Metabolism
Organism: an organism or community that the file does not name
9 reactions and 6 genes.
The model file names no subsystems; reactions are grouped by the subsystem or pathway that their identifiers have in BiGG, VMH, KEGG or MetaCyc, so a group may be only a fragment of its pathway.

1. Folate reductase (FOLR2), EC 1.5.1.3
   Folate + NADPH + H+ → 7,8-Dihydrofolate + NADP+  (cytosol)
   Genes: CLOINNGCF_020709465_07675

2. Formate-tetrahydrofolate ligase (FTHFLi), EC 6.3.4.3
   ATP + Formate + 5,6,7,8-Tetrahydrofolate → 10-Formyltetrahydrofolate + ADP + Phosphate  (cytosol)
   Genes: CLOINNGCF_020709465_06250 or CLOINNGCF_020709465_16850

3. Methenyltetrahydrofolate cyclohydrolase (MTHFC), EC 1.5.1.15, 3.5.4.9
   H2O + 5,10-Methenyltetrahydrofolate ⇌ 10-Formyltetrahydrofolate + H+  (cytosol)
   Genes: CLOINNGCF_020709465_06250 or CLOINNGCF_020709465_16850

4. Glycolaldehyde dehydrogenase (GCALDD), EC 1.2.1.21
   Glycolaldehyde + H2O + NAD+ → Glycolate + 2 H+ + NADH  (cytosol)
   Genes: CLOINNGCF_020709465_20110

5. Methylenetetrahydrofolate dehydrogenase (NADP) (MTHFD), EC 1.5.1.5
   5,10-Methylenetetrahydrofolate + NADP+ ⇌ 5,10-Methenyltetrahydrofolate + NADPH  (cytosol)
   Genes: CLOINNGCF_020709465_06250

6. Tetrahydrofolate aminomethyltransferase (THFAT), EC 2.1.2.10
   H2O + 5,10-Methenyltetrahydrofolate → 5-Formyltetrahydrofolate + H+  (cytosol)

7. Aminomethyltransferase (FOMETRi), EC 2.1.2.10
   5-Formyltetrahydrofolate + H+ → H2O + 5,10-Methenyltetrahydrofolate  (cytosol)
   Genes: CLOINNGCF_020709465_01080

8. 5 formethyltetrahydrofolate cyclo ligase (FTHFCL), EC 6.3.3.2
   5-Formyltetrahydrofolate + ATP → ADP + 5,10-Methenyltetrahydrofolate + Phosphate  (cytosol)
   Genes: CLOINNGCF_020709465_01080

9. 5 10 methylenetetrahydrofolatereductase  NADPH (MTHFR3), EC 1.5.1.20
   2 H+ + 5,10-Methylenetetrahydrofolate + NADPH → 5-Methyltetrahydrofolate + NADP+  (cytosol)
   Genes: CLOINNGCF_020709465_11020

Genes: CLOINNGCF_020709465_07675, CLOINNGCF_020709465_01080, CLOINNGCF_020709465_06250, CLOINNGCF_020709465_16850, CLOINNGCF_020709465_20110, CLOINNGCF_020709465_11020